Oxidative Phosphorylation in Bradyrhizobium japonicum USDA 6
Subsystem of KBase model GCF_000284375.1, a genome-scale metabolic model of Bradyrhizobium japonicum USDA 6. It holds 14 reactions and 37 genes.
The model file names no subsystems; reactions are grouped by the subsystem or pathway that their identifiers have in BiGG, VMH, KEGG or MetaCyc, so a group may be only a fragment of its pathway.

- 2 H+ [cytosol] + H2 [cytosol] + Ubiquinone-8 [cytosol] => 2 H+ [extracellular space] + Ubiquinol-8 [cytosol]. hydrogenase (ubiquinone-8: 2 protons) (EC 1.18.99.1), encoded by (BJ6T_RS38750 and BJ6T_RS38745) or (BJ6T_RS30230 and BJ6T_RS38740).
- FADH2 + Ubiquinone-8 => FAD + H+ + Ubiquinol-8 in the cytosol. succinate dehyrdogenase, encoded by (BJ6T_RS02330 and BJ6T_RS02335) or BJ6T_RS02320 or BJ6T_RS02325.
- NADH + H+ + 2-Demethylmenaquinone 8 => NAD + 2-Demethylmenaquinol 8 in the cytosol. quinone reductase (EC 1.6.5.2, 1.6.5.3), encoded by BJ6T_RS30060 and BJ6T_RS13980 and BJ6T_RS36850 and BJ6T_RS05230.
- H2O [cytosol] + D-Glucose [cytosol] + Ubiquinone-8 [extracellular space] => H+ [cytosol] + GLCN [cytosol] + Ubiquinol-8 [extracellular space]. Glucose dehydrogenase (ubiquinone-8 as acceptor), encoded by BJ6T_RS19030.
- NADH [cytosol] + NADP [cytosol] + 2 H+ [extracellular space] <=> NAD [cytosol] + NADPH [cytosol] + 2 H+ [cytosol]. NAD(P) transhydrogenase (EC 1.6.1.1), encoded by (BJ6T_RS11045 and BJ6T_RS11040 and BJ6T_RS11050) or BJ6T_RS04420.
- L-Lactate + Ubiquinone-8 => Pyruvate + Ubiquinol-8 in the cytosol. lactate oxidation (EC 1.1.2.3), encoded by BJ6T_RS09240 and BJ6T_RS12395 and BJ6T_RS23530.
- 2 H+ [cytosol] + Nitrate [cytosol] + Ubiquinol-8 [cytosol] => H2O [cytosol] + 2 H+ [extracellular space] + Nitrite [cytosol] + Ubiquinone-8 [cytosol]. Nitrate reductase (Ubiquinol-8) (EC 1.7.99.4), encoded by (BJ6T_RS33480 and BJ6T_RS24610) or BJ6T_RS11435 or (BJ6T_RS11425 and BJ6T_RS11430).
- 2 H+ [cytosol] + Nitrate [cytosol] + Menaquinol 8 [cytosol] <=> H2O [cytosol] + 2 H+ [extracellular space] + Nitrite [cytosol] + Menaquinone 8 [cytosol]. Nitrate reductase (Menaquinol-8), encoded by (BJ6T_RS33480 and BJ6T_RS24610) or BJ6T_RS11435.
- NADH + H+ + Menaquinone 8 => NAD + Menaquinol 8 in the cytosol. NADH dehydrogenase (menaquinone-8 & 0 protons) (EC 1.6.5.3), encoded by BJ6T_RS30060 and BJ6T_RS13980 and BJ6T_RS36850 and BJ6T_RS05230.
- 0.5 O2 [cytosol] + 2 H+ [cytosol] + Menaquinol 8 [cytosol] => H2O [cytosol] + 2 H+ [extracellular space] + Menaquinone 8 [cytosol]. cytochrome oxidase bd (menaquinol-8: 2 protons), encoded by BJ6T_RS35350 or (BJ6T_RS33995 and BJ6T_RS00750) or BJ6T_RS30230 or BJ6T_RS35355 or (BJ6T_RS33985 and BJ6T_RS00760) or BJ6T_RS30225 or BJ6T_RS02320 or (BJ6T_RS00765 and BJ6T_RS33980) or (BJ6T_RS33990 and BJ6T_RS00755).
- Glycerol-3-phosphate + Menaquinone 8 => Glycerone-phosphate + Menaquinol 8 in the cytosol. glycerol-3-phosphate dehydrogenase (menaquinone-8) (EC 1.1.99.5), encoded by BJ6T_RS35635.
- L-Lactate + Menaquinone 8 => Pyruvate + Menaquinol 8 in the cytosol. L-Lactate dehydrogenase (menaquinone) (EC 1.1.2.3), encoded by BJ6T_RS12395 and BJ6T_RS23530 and BJ6T_RS09240.
- 2 H+ [cytosol] + H2 [cytosol] + Menaquinone 8 [cytosol] => 2 H+ [extracellular space] + Menaquinol 8 [cytosol]. Hydrogenase (menaquinone8: 2 protons) (EC 1.18.99.1), encoded by BJ6T_RS38750 and BJ6T_RS38745.
- 2 H+ [cytosol] + H2 [cytosol] + 2-Demethylmenaquinone 8 [cytosol] => 2 H+ [extracellular space] + 2-Demethylmenaquinol 8 [cytosol]. Hydrogenase (Demethylmenaquinone-8: 2 protons) (EC 1.18.99.1), encoded by BJ6T_RS38750 and BJ6T_RS38745.